Pathway: Staphylococcus aureus infection - Staphylococcus aureus subsp. aureus T0131 (MRSA)
KEGG pathway sut05150
Organism: Staphylococcus aureus subsp. aureus T0131 (MRSA) (Prokaryotes > Bacteria > Bacilli > Staphylococcus)
Derived from the reference map by orthology, which does not show that the pathway is active here.
Class: Human Diseases > Infectious disease: bacterial

## Genes
SAT0131_02896: Clumping factor B [K14192]
SAT0131_01169: Iron-regulated surface determinant protein A [K14193]
SAT0131_00617: Ser-Asp rich fibrinogen/bone sialoprotein-binding protein SdrC [K14194]
SAT0131_00621: Serine-aspartate repeat-containing protein D [K14194]
SAT0131_00623: Serine-aspartate repeat-containing protein E [K14194]
SAT0131_02694: LPXTG-motif cell wall anchor domain protein [K14195]
SAT0131_00096: Immunoglobulin G-binding protein A [K14196]
SAT0131_02610: Immunoglobulin G-binding protein Sbi [K14197]
SAT0131_02078: Staphylokinase [K14198]
SAT0131_00216: Staphylococcal complement inhibitor SCIN [K14199]
SAT0131_01202: Fibrinogen-binding protein [K14199]
SAT0131_02076: Staphylococcal complement inhibitor [K14199]
SAT0131_01201: Fibrinogen-binding protein [K14200]
SAT0131_00886: Clumping factor [K14201]
SAT0131_00466: Staphylococcal enterotoxin-like toxin [K23586]
SAT0131_01199: FPRL1 inhibitory protein [K14203]
SAT0131_00464: Staphylococcal exotoxin [K23587]
SAT0131_00465: Staphylococcal enterotoxin-like toxin [K23587]
SAT0131_00472: Staphylococcal enterotoxin-like toxin [K23587]
SAT0131_01014: MHC class II analog protein [K14204]
SAT0131_02070: 65 kDa membrane protein [K14204]
SAT0131_00731: Bacitracin ABC transporter ATP binding protein VraF [K19079]
SAT0131_00732: ABC-type transport system permease component VraG [K19080]
SAT0131_00962: D-alanine--poly(phosphoribitol) ligase subunit 1 [K03367; EC 6.1.1.13]
SAT0131_00963: D-alanine lipoteichoic acid and wall teichoic acid esterification protein [K03739]
SAT0131_00964: D-alanine--poly(phosphoribitol) ligase subunit 2 [K14188; EC 6.1.1.13]
SAT0131_00965: DltD, central domain protein [K03740]
SAT0131_01432: Phosphatidylglycerol lysyltransferase [K14205; EC 2.3.2.3]
SAT0131_02903: Aureolysin [K01401; EC 3.4.24.29]
SAT0131_01946: Gamma-hemolysin component B [K11038]
SAT0131_01947: Leukocidin LukE [K11038]
SAT0131_02140: Uncharacterized leukocidin-like protein 1 [K11038]
SAT0131_02142: Uncharacterized leukocidin-like protein 2 [K11038]
SAT0131_02612: Beta-channel forming cytolysin [K11038]
SAT0131_02615: Gamma-hemolysin component C [K11038]
SAT0131_02616: Gamma-hemolysin component B [K11038]
SAT0131_00916: Extracellular enterotoxin type I [K11040]
SAT0131_00917: Staphylococcal enterotoxin Q [K11040]
SAT0131_01698: Enterotoxin [K11040]
SAT0131_02081: Enterotoxin type A [K11040]
SAT0131_00875: Exfoliative toxin A/B [K11041]
SAT0131_01217: TDT family tellurite/dicarboxylate transporter [K11041]
SAT0131_02153: Exfoliative toxin A/B [K11041]
